Methionine and cysteine metabolism in Helicobacter pylori UM007
Subsystem of AGORA2 Helicobacter pylori UM007, a genome-scale metabolic model of Helicobacter pylori UM007, version 2.01. It holds 13 reactions and 12 genes.
Reactions are grouped by the subsystem they have in other AGORA2 strains.

1. 3-Mercaptopyruvate Sulfurtransferase (MCPST), EC 2.8.1.2
   hydrogen cyanide + 3-mercaptopyruvate -> H+ + Pyruvate + thiocyanate  (cytoplasm)
   Genes: WP_024115687.1 or OW489_RS00610 [WP_001155622.1] or H266_RS0106650

2. L-methionine-S-oxide reductase, reversible (METSOXR1r), EC 1.8.4.13, 1.8.4.14
   L-Methionine Sulfoxide + Reduced thioredoxin <-> H2O + L-methionine + Oxidized thioredoxin  (cytoplasm)
   Genes: H266_RS0106120

3. Methionine Adenosyltransferase (METAT), EC 2.5.1.6
   ATP + H2O + L-methionine -> S-Adenosyl-L-methionine + phosphate + Diphosphate  (cytoplasm)
   Genes: H266_RS0101190

4. S-adenosyl-L-methionine:S-adenosyl-L-methionine 3-amino-3-carboxypropyltransferase (AMTH3A3CPT)
   3 S-Adenosyl-L-methionine <-> 3 5-Methylthioadenosine + 4 H+ + Nicotianamine  (cytoplasm)
   Genes: WP_024116076.1

5. cysteine synthase (Thiosulfate) (CYSS3r), EC 2.5.1.47
   O-Acetyl-L-serine + Reduced thioredoxin + thiosulfate(2-) <-> Acetate + L-cysteine + H+ + Sulfite + Oxidized thioredoxin  (cytoplasm)
   Genes: WP_024116076.1

6. Cysteine Desulfhydrase (CYSDS), EC 4.4.1.1
   L-cysteine + H2O -> Hydrogen sulfide + Ammonium + Pyruvate  (cytoplasm)
   Genes: H266_RS0106250 or WP_024116075.1

7. cysteine synthase (CYSS), EC 2.5.1.47
   O-Acetyl-L-serine + Hydrogen sulfide -> Acetate + L-cysteine + H+  (cytoplasm)
   Genes: 1287063.3.1239_8.peg

8. 3-Mercaptopyruvate:Cyanide Sulfurtransferase (HMR_6515), EC 2.8.1.2
   3-mercaptopyruvate + Sulfite -> Pyruvate + thiosulfate(2-)  (cytoplasm)
   Genes: WP_024115687.1 or OW489_RS00610 [WP_001155622.1] or H266_RS0106650

9. S-ribosylhomocysteine cleavage enzyme (RHCCE), EC 4.4.1.21
   S-Ribosyl-L-homocysteine -> 4,5-dihydroxy-2,3-pentanedione + L-homocysteine  (cytoplasm)
   Genes: H266_RS0106245

10. Cystathionine Beta-Synthase (CYSTS), EC 4.2.1.22
   L-homocysteine + L-serine -> L-cystathionine + H2O  (cytoplasm)
   Genes: 1287063.3.1239_8.peg

11. Cystathionine G-Lyase (CYSTGL), EC 4.4.1.1
   L-cystathionine + H2O -> 2-Oxobutanoate + L-cysteine + Ammonium  (cytoplasm)
   Genes: H266_RS0106250

12. Serine acetyltransferase (EC 2.3.1.30) (SERATi)
   Acetyl-CoA + L-serine -> O-Acetyl-L-serine + CoA  (cytoplasm)
   Genes: 1287063.3.518_1.peg

13. L-Serine Ammonia-Lyase Ec:4.3.1.17 (r0060)
   L-serine -> Ammonium + Pyruvate  (cytoplasm)
   Genes: H266_RS0103985 and H266_RS0103985

Genes: WP_024116076.1, H266_RS0106250, WP_024116075.1, 1287063.3.1239_8.peg, WP_024115687.1, OW489_RS00610, H266_RS0106650, H266_RS0101190, H266_RS0106120, H266_RS0106245, 1287063.3.518_1.peg, H266_RS0103985